One subsystem of Path2Models BMID000000140428, a genome-scale metabolic model of Brucella melitensis biotype 1 (strain 16M / ATCC 23456 / NCTC 10094): 24 reactions and 19 genes.
The model assigns no subsystems; reactions are grouped by the KEGG pathway of their KEGG reaction, so a group may be only a fragment of its pathway. Arrows are two-way because the pipeline did not curate directions.

1. CDP-diacylglycerol:L-serine 3-phosphatidyltransferase, EC 2.7.8.8
   H(+) + CMP + 3-sn-phosphatidyl-L-serine <-> a CDP-diacylglycerol + L-serine  (intracellular)
   Genes: pssA [BMEI1490]
   KEGG R01800

2. CDP-diacylglycerol:choline O-phosphatidyltransferase, EC 2.7.8.24
   H(+) + a 1,2-diacyl-sn-glycero-3-phosphocholine + CMP <-> a CDP-diacylglycerol + choline  (intracellular)
   Genes: pcsA [BMEII0695]
   KEGG R05794

3. CTP:phosphatidate cytidyltransferase, EC 2.7.7.41
   H(+) + diphosphate(3-) + a CDP-diacylglycerol <-> H(+) + a 1,2-diacylglycerol-3-phosphate + CTP(3-)  (intracellular)
   Genes: BME_RS04135 [BMEI0828]
   KEGG R01799

4. acyl-CoA:1-acyl-sn-glycerol-3-phosphate 2-O-acyltransferase, EC 2.3.1.51
   a 1,2-diacylglycerol-3-phosphate + CoA <-> 1-acyl-sn-glycerol 3-phosphate + acyl-CoA  (intracellular)
   Genes: BME_RS00335 [BMEI0075] or olsA [BMEI1977]
   KEGG R02241

5. acyl-CoA:sn-glycerol-3-phosphate 1-O-acyltransferase, EC 2.3.1.15
   CoA + 1-acyl-sn-glycerol 3-phosphate <-> acyl-CoA + sn-glycerol 3-phosphate(2-)  (intracellular)
   Genes: plsX [BMEI1181] or plsY [BMEII0668]
   KEGG R00851

6. sn-Glycerol-3-phosphate:NAD+ 2-oxidoreductase, EC 1.1.1.261, 1.1.1.8, 1.1.1.94
   H(+) + NADH(2-) + glycerone phosphate <-> sn-glycerol 3-phosphate(2-) + NAD(+)  (intracellular)
   Genes: BME_RS00825 [BMEI0174]
   KEGG R00842

7. sn-Glycerol-3-phosphate:NADP+ 2-oxidoreductase, EC 1.1.1.261, 1.1.1.94
   H(+) + NADPH + glycerone phosphate <-> NADP(+) + sn-glycerol 3-phosphate(2-)  (intracellular)
   Genes: BME_RS00825 [BMEI0174]
   KEGG R00844

8. sn-Glycerol-3-phosphate:(acceptor) 2-oxidoreductase, EC 1.1.5.3, 1.1.99.5
   H(+) + sn-glycerol 3-phosphate(2-) + FAD <-> H(+) + FADH2 + glycerone phosphate  (intracellular)
   Genes: glpD [BMEI1749] or BME_RS12290 [BMEII0429]
   KEGG R00848

9. Phosphatidylglycerophosphate phosphohydrolase, EC 3.1.3.27
   H2O + 3-(3-sn-phosphatidyl)-sn-glycerol 1-phosphate <-> sn-glycerol 3-phosphate(2-) + phosphate  (intracellular)
   Genes: lpxE [BMEI1212] or BME_RS15560 [BMEII1103]
   KEGG R02029

10. CDP-diacylglycerol:sn-glycerol-3-phosphate 3-phosphatidyltransferase, EC 2.7.8.5
   H(+) + CMP + 3-(3-sn-phosphatidyl)-sn-glycerol 1-phosphate <-> a CDP-diacylglycerol + sn-glycerol 3-phosphate(2-)  (intracellular)
   Genes: pgsA [BMEI1252]
   KEGG R01801

11. CDP-diacylglycerol:phosphatidylglycerol 3-phosphatidyltransferase, EC 2.7.8.-, 2.7.8.5
   H(+) + CMP + a cardiolipin <-> a CDP-diacylglycerol + sn-glycerol 3-phosphate(2-)  (intracellular)
   Genes: cls [BMEII0239]
   KEGG R02030

12. R07390, EC 2.7.8.-
   alditol + a cardiolipin <-> 2 sn-glycerol 3-phosphate(2-)  (intracellular)
   Genes: cls [BMEII0239]
   KEGG R07390

13. ATP:1,2-diacylglycerol 3-phosphotransferase, EC 2.7.1.107
   H(+) + a 1,2-diacylglycerol-3-phosphate + ADP <-> ATP + 1,2-diacyl-sn-glycerol  (intracellular)
   Genes: BME_RS04835 [BMEI0970]
   KEGG R02240

14. 1,2-diacyl-sn-glycerol 3-phosphate phosphohydrolase, EC 3.1.3.4, 3.1.3.81
   1,2-diacyl-sn-glycerol + phosphate <-> a 1,2-diacylglycerol-3-phosphate + H2O  (intracellular)
   Genes: BME_RS04835 [BMEI0970]
   KEGG R02239

15. CTP:1,2-diacyl-sn-glycerol 3-phosphotransferase, EC 2.7.1.174
   H(+) + a 1,2-diacylglycerol-3-phosphate + CDP <-> 1,2-diacyl-sn-glycerol + CTP(3-)  (intracellular)
   Genes: BME_RS04835 [BMEI0970]
   KEGG R09944

16. L-1-phosphatidylethanolamine:L-serine phosphatidyltransferase, EC 2.7.8.29
   ethanolamine + 3-sn-phosphatidyl-L-serine <-> sn-glycero-3-phosphoethanolamine zwitterion + L-serine  (intracellular)
   Genes: BME_RS07445 [BMEI1491]
   KEGG R07376

17. 1-Acyl-sn-glycero-3-phosphoethanolamine aldehydohydrolase, EC 3.1.1.5
   H2O + 1-acyl-sn-glycero-3-phosphoethanolamine <-> H(+) + sn-glycero-3-phosphoethanolamine zwitterion + fatty acid anion  (intracellular)
   Genes: BME_RS02760 [BMEI0552] or BME_RS10410 [BMEII0047]
   KEGG R03416

18. L-2-Lysophosphatidylethanolamine aldehydohydrolase, EC 3.1.1.5
   H2O + 2-acyl-sn-glycero-3-phosphoethanolamine <-> sn-glycero-3-phosphoethanolamine zwitterion + fatty acid anion  (intracellular)
   Genes: BME_RS02760 [BMEI0552] or BME_RS10410 [BMEII0047]
   KEGG R03417

19. R02744, EC 3.1.1.5
   H2O + 2-acylglycerophosphocholine <-> H(+) + L-alpha-glycerophosphocholine + fatty acid anion  (intracellular)
   Genes: BME_RS02760 [BMEI0552] or BME_RS10410 [BMEII0047]
   KEGG R02744, R02747

20. 1-Acyl-sn-glycero-3-phosphocholine acylhydrolase, EC 3.1.1.4, 3.1.1.5
   H2O + 1-acylglycerophosphocholine <-> L-alpha-glycerophosphocholine + fatty acid anion  (intracellular)
   Genes: BME_RS02760 [BMEI0552] or BME_RS10410 [BMEII0047]
   KEGG R02746, R07291

21. Phsophatidyl-L-serine carboxy-lyase, EC 4.1.1.65
   H(+) + 3-sn-phosphatidyl-L-serine <-> CO(2) + sn-glycero-3-phosphoethanolamine zwitterion  (intracellular)
   Genes: BME_RS07445 [BMEI1491]
   KEGG R02055

22. S-Adenosyl-L-methionine:phosphatidylethanolamine N-methyltransferase, EC 2.1.1.17
   H(+) + S-adenosyl-L-homocysteine + phosphatidyl-N-methylethanolamine <-> S-adenosyl-L-methionine + sn-glycero-3-phosphoethanolamine zwitterion  (intracellular)
   Genes: pmtA [BMEI2000]
   KEGG R02056

23. S-Adenosyl-L-methionine:phosphatidyl-N-dimethylethanolamine N-methyltransferase, EC 2.1.1.16, 2.1.1.71
   H(+) + a 1,2-diacyl-sn-glycero-3-phosphocholine + S-adenosyl-L-homocysteine <-> S-adenosyl-L-methionine + phosphatidyl-N,N-dimethylethanolamine  (intracellular)
   Genes: pmtA [BMEI2000]
   KEGG R01320

24. S-Adenosyl-L-methionine:phosphatidyl-N-methylethanolamine N-methyltransferase, EC 2.1.1.16, 2.1.1.71
   H(+) + S-adenosyl-L-homocysteine + phosphatidyl-N,N-dimethylethanolamine <-> S-adenosyl-L-methionine + phosphatidyl-N-methylethanolamine  (intracellular)
   Genes: pmtA [BMEI2000]
   KEGG R03424

Genes: pssA, BME_RS00335, olsA, plsX, plsY, BME_RS04835, pcsA, BME_RS00825, glpD, BME_RS12290, lpxE, BME_RS15560, BME_RS02760, BME_RS10410, BME_RS04135, BME_RS07445, pmtA, pgsA, cls

Subsystem: Glycerophospholipid metabolism